# Carbon metabolism - Shewanella putrefaciens 200
KEGG pathway shp01200
Organism: Shewanella putrefaciens 200 (Prokaryotes > Bacteria > other Gammaproteobacteria > Shewanella)
Genes are placed on KEGG's reference pathway by orthology. The organism may not use every step.
Class: Pathway map

[Pentose phosphate pathway (Pentose phosphate cycle) (module M00004, complete in this genome)]
Step 1: beta-D-Glucose 6-phosphate => D-Glucono-1,5-lactone 6-phosphate. beta-D-Glucose 6-phosphate + NADP+ <=> D-Glucono-1,5-lactone 6-phosphate + NADPH + H+ (R02736, EC 1.1.1.363, 1.1.1.49). Catalysed by glucose-6-phosphate 1-dehydrogenase: Sput200_2125. Alternatively: beta-D-Glucose 6-phosphate + NAD+ <=> D-Glucono-1,5-lactone 6-phosphate + NADH + H+ (R10907, EC 1.1.1.363). Catalysed by glucose-6-phosphate 1-dehydrogenase: Sput200_2125.
Step 2: D-Glucono-1,5-lactone 6-phosphate => 6-Phospho-D-gluconate. D-Glucono-1,5-lactone 6-phosphate + H2O <=> 6-Phospho-D-gluconate (R02035, EC 3.1.1.31). Catalysed by 6-phosphogluconolactonase: Sput200_2124.
Step 3: 6-Phospho-D-gluconate => D-Ribulose 5-phosphate. 6-Phospho-D-gluconate + NADP+ <=> D-Ribulose 5-phosphate + CO2 + NADPH + H+ (R01528, EC 1.1.1.44). Catalysed by 6-phosphogluconate dehydrogenase: Sput200_1747. Alternatively: 6-Phospho-D-gluconate + NAD+ <=> D-Ribulose 5-phosphate + CO2 + NADH + H+ (R10221, EC 1.1.1.343). Catalysed by 6-phosphogluconate dehydrogenase: Sput200_1747.
Step 4: D-Ribulose 5-phosphate <=> D-Xylulose 5-phosphate (R01529, EC 5.1.3.1). Catalysed by ribulose-phosphate 3-epimerase: Sput200_4012.
Step 5: From the product of step 3: D-Ribulose 5-phosphate <=> D-Ribose 5-phosphate. D-Ribose 5-phosphate <=> D-Ribulose 5-phosphate (R01056, EC 5.3.1.6). Catalysed by ribose 5-phosphate isomerase A: Sput200_3036.
Step 6: D-Ribose 5-phosphate + D-Xylulose 5-phosphate <=> Sedoheptulose 7-phosphate + D-Glyceraldehyde 3-phosphate. Sedoheptulose 7-phosphate + D-Glyceraldehyde 3-phosphate <=> D-Ribose 5-phosphate + D-Xylulose 5-phosphate (R01641, EC 2.2.1.1). Catalysed by transketolase: Sput200_0868.
Step 7: Sedoheptulose 7-phosphate + D-Glyceraldehyde 3-phosphate <=> D-Erythrose 4-phosphate + D-Fructose 6-phosphate (R08575, EC 2.2.1.2). Catalysed by transaldolase: Sput200_1049.
Step 8: D-Erythrose 4-phosphate + D-Xylulose 5-phosphate <=> D-Fructose 6-phosphate + D-Glyceraldehyde 3-phosphate. D-Fructose 6-phosphate + D-Glyceraldehyde 3-phosphate <=> D-Erythrose 4-phosphate + D-Xylulose 5-phosphate (R01067, EC 2.2.1.1). Catalysed by transketolase: Sput200_0868.
Step 9: D-Fructose 6-phosphate <=> alpha-D-Glucose 6-phosphate. alpha-D-Glucose 6-phosphate <=> D-Fructose 6-phosphate (R13199, EC 5.3.1.9). Catalysed by glucose-6-phosphate isomerase: Sput200_1048.
Step 10: alpha-D-Glucose 6-phosphate <=> beta-D-Glucose 6-phosphate (R02739, EC 5.3.1.9). Catalysed by glucose-6-phosphate isomerase: Sput200_1048.

[Citrate cycle (TCA cycle, Krebs cycle) (module M00009, complete in this genome)]
Step 1: Acetyl-CoA + Oxaloacetate <=> Citrate. Citrate + CoA <=> Acetyl-CoA + H2O + Oxaloacetate (R00351, EC 2.3.3.1, 2.3.3.5). Catalysed by citrate synthase: Sput200_2299; 2-methylcitrate synthase: Sput200_3657.
Step 2: Citrate => Isocitrate. Citrate <=> cis-Aconitate + H2O (R01325, EC 4.2.1.3). Catalysed by aconitate hydratase 2 / 2-methylisocitrate dehydratase: Sput200_3547. Then: Isocitrate <=> cis-Aconitate + H2O (R01900, EC 4.2.1.3). Catalysed by aconitate hydratase 2 / 2-methylisocitrate dehydratase: Sput200_3547. Alternatively: Citrate <=> Isocitrate (R01324, EC 4.2.1.3). Catalysed by aconitate hydratase 2 / 2-methylisocitrate dehydratase: Sput200_3547.
Step 3: Isocitrate => 2-Oxoglutarate. Isocitrate + NADP+ <=> Oxalosuccinate + NADPH + H+ (R01899, EC 1.1.1.42). Catalysed by isocitrate dehydrogenase: Sput200_2253. Then: Oxalosuccinate <=> 2-Oxoglutarate + CO2 (R00268, EC 1.1.1.42). Catalysed by isocitrate dehydrogenase: Sput200_2253. Alternatively: Isocitrate + NADP+ <=> 2-Oxoglutarate + CO2 + NADPH + H+ (R00267, EC 1.1.1.42). Catalysed by isocitrate dehydrogenase: Sput200_2253. Alternatively: Isocitrate + NAD+ <=> 2-Oxoglutarate + CO2 + NADH + H+ (R00709, EC 1.1.1.41). Catalysed by isocitrate dehydrogenase (NAD+): Sput200_1292.
Step 4: 2-Oxoglutarate + Enzyme N6-(lipoyl)lysine => [Dihydrolipoyllysine-residue succinyltransferase] S-succinyldihydrolipoyllysine. 2-Oxoglutarate + Thiamin diphosphate <=> 3-Carboxy-1-hydroxypropyl-ThPP + CO2 (R00621, EC 1.2.4.2). Catalysed by 2-oxoglutarate dehydrogenase E1 component: Sput200_2294. Then: 3-Carboxy-1-hydroxypropyl-ThPP + Enzyme N6-(lipoyl)lysine <=> [Dihydrolipoyllysine-residue succinyltransferase] S-succinyldihydrolipoyllysine + Thiamin diphosphate (R03316, EC 1.2.4.2). Catalysed by 2-oxoglutarate dehydrogenase E1 component: Sput200_2294. Alternatively: 2-Oxoglutarate + Enzyme N6-(lipoyl)lysine <=> [Dihydrolipoyllysine-residue succinyltransferase] S-succinyldihydrolipoyllysine + CO2 (R01700, EC 1.2.4.2). Catalysed by 2-oxoglutarate dehydrogenase E1 component: Sput200_2294.
Step 5: [Dihydrolipoyllysine-residue succinyltransferase] S-succinyldihydrolipoyllysine => Succinyl-CoA + Enzyme N6-(dihydrolipoyl)lysine. Succinyl-CoA + Enzyme N6-(dihydrolipoyl)lysine <=> CoA + [Dihydrolipoyllysine-residue succinyltransferase] S-succinyldihydrolipoyllysine (R02570, EC 2.3.1.61). Catalysed by 2-oxoglutarate dehydrogenase E2 component (dihydrolipoamide succinyltransferase): Sput200_2293.
Step 6: Enzyme N6-(dihydrolipoyl)lysine => Enzyme N6-(lipoyl)lysine. Enzyme N6-(dihydrolipoyl)lysine + NAD+ <=> Enzyme N6-(lipoyl)lysine + NADH + H+ (R07618, EC 1.8.1.4). Catalysed by dihydrolipoyl dehydrogenase: Sput200_3553.
Step 7: Succinyl-CoA <=> Succinate. ATP + Succinate + CoA <=> ADP + Orthophosphate + Succinyl-CoA (R00405, EC 6.2.1.5). Catalysed by succinyl-CoA synthetase alpha subunit: Sput200_2291; succinyl-CoA synthetase beta subunit: Sput200_2292.
Step 8: Succinate <=> Fumarate. Quinone + Succinate <=> Hydroquinone + Fumarate (R02164, EC 1.3.5.1). Catalysed by succinate dehydrogenase flavoprotein subunit: Sput200_2296; succinate dehydrogenase iron-sulfur subunit: Sput200_2295; succinate dehydrogenase cytochrome b subunit: Sput200_2298; succinate dehydrogenase membrane anchor subunit: Sput200_2297; succinate dehydrogenase flavoprotein subunit: Sput200_0212; succinate dehydrogenase iron-sulfur subunit: Sput200_0211; succinate dehydrogenase subunit C: Sput200_0210; succinate dehydrogenase subunit D: Sput200_0209.
Step 9: Fumarate <=> (S)-Malate. (S)-Malate <=> Fumarate + H2O (R01082, EC 4.2.1.2). Catalysed by fumarate hydratase, class I: Sput200_0206, Sput200_2186; fumarate hydratase, class II: Sput200_0525.
Step 10: (S)-Malate <=> Oxaloacetate. (S)-Malate + NAD+ <=> Oxaloacetate + NADH + H+ (R00342, EC 1.1.1.37). Catalysed by malate dehydrogenase: Sput200_3353.

[Glycolysis, core module involving three-carbon compounds (module M00002, complete in this genome)]
Step 1: Glycerone phosphate <=> D-Glyceraldehyde 3-phosphate. D-Glyceraldehyde 3-phosphate <=> Glycerone phosphate (R01015, EC 5.3.1.1). Catalysed by triosephosphate isomerase (TIM): Sput200_2981.
Step 2: D-Glyceraldehyde 3-phosphate <=> 3-Phospho-D-glyceroyl phosphate. D-Glyceraldehyde 3-phosphate + Orthophosphate + NAD+ <=> 3-Phospho-D-glyceroyl phosphate + NADH + H+ (R01061, EC 1.2.1.12). Catalysed by glyceraldehyde 3-phosphate dehydrogenase (phosphorylating): Sput200_2100, Sput200_2102.
Step 3: 3-Phospho-D-glyceroyl phosphate <=> 3-Phospho-D-glycerate. ATP + 3-Phospho-D-glycerate <=> ADP + 3-Phospho-D-glyceroyl phosphate (R01512, EC 2.7.2.3). Catalysed by phosphoglycerate kinase: Sput200_0870.
Step 4: 3-Phospho-D-glycerate <=> 2-Phospho-D-glycerate. 2-Phospho-D-glycerate <=> 3-Phospho-D-glycerate (R01518, EC 5.4.2.12). Catalysed by 2,3-bisphosphoglycerate-independent phosphoglycerate mutase: Sput200_4222.
Step 5: 2-Phospho-D-glycerate <=> Phosphoenolpyruvate. 2-Phospho-D-glycerate <=> Phosphoenolpyruvate + H2O (R00658, EC 4.2.1.11). Catalysed by enolase 1/2/3: Sput200_2895.
Step 6: Phosphoenolpyruvate => Pyruvate. ATP + Pyruvate <=> ADP + Phosphoenolpyruvate (R00200, EC 2.7.1.40). Catalysed by pyruvate kinase: Sput200_2127.

[Methylcitrate cycle (module M00982, complete in this genome)]
Step 1: Oxaloacetate + Propanoyl-CoA <=> 2-Methylcitrate. 2-Methylcitrate + CoA <=> Propanoyl-CoA + Oxaloacetate + H2O (R00931, EC 2.3.3.5). Catalysed by 2-methylcitrate synthase: Sput200_3657.
Step 2: 2-Methylcitrate => 2-Methyl-trans-aconitate. 2-Methylcitrate <=> 2-Methyl-trans-aconitate + H2O (R11263, EC 4.2.1.117). Catalysed by 2-methylcitrate dehydratase (2-methyl-trans-aconitate forming): Sput200_3658.
Step 3: 2-Methyl-trans-aconitate <=> (Z)-But-2-ene-1,2,3-tricarboxylate (R11264, EC 5.3.3.-). Catalysed by 2-methylaconitate isomerase: Sput200_3659.
Step 4: (Z)-But-2-ene-1,2,3-tricarboxylate <=> (2S,3R)-3-Hydroxybutane-1,2,3-tricarboxylate. (2S,3R)-3-Hydroxybutane-1,2,3-tricarboxylate <=> (Z)-But-2-ene-1,2,3-tricarboxylate + H2O (R04425, EC 4.2.1.99). Catalysed by aconitate hydratase 2 / 2-methylisocitrate dehydratase: Sput200_3547.
Step 5: (2S,3R)-3-Hydroxybutane-1,2,3-tricarboxylate <=> Succinate. (2S,3R)-3-Hydroxybutane-1,2,3-tricarboxylate <=> Pyruvate + Succinate (R00409, EC 4.1.3.30). Catalysed by isocitrate/methylisocitrate lyase: Sput200_1247; methylisocitrate lyase: Sput200_3656.
Step 6: Succinate <=> Fumarate. Reaction R02164 (Sput200_2296, Sput200_2295, Sput200_2298, Sput200_2297, Sput200_0212, Sput200_0211, Sput200_0210, Sput200_0209), as in step 8 of module M00009.
Step 7: Fumarate <=> (S)-Malate. Reaction R01082 (Sput200_0206, Sput200_2186, Sput200_0525), as in step 9 of module M00009.
Step 8: (S)-Malate <=> Oxaloacetate. Reaction R00342 (Sput200_3353), as in step 10 of module M00009.

[Glyoxylate cycle (module M00012, complete in this genome)]
Step 1: Acetyl-CoA + Oxaloacetate <=> Citrate. Reaction R00351 (Sput200_2299, Sput200_3657), as in step 1 of module M00009.
Step 2: Citrate => cis-Aconitate. Reaction R01325 (Sput200_3547), as in step 2 of module M00009.
Step 3: cis-Aconitate => Isocitrate. Reaction R01900 (Sput200_3547), as in step 2 of module M00009.
Step 4: Isocitrate => Glyoxylate. Isocitrate <=> Succinate + Glyoxylate (R00479, EC 4.1.3.1). Catalysed by isocitrate/methylisocitrate lyase: Sput200_1247.
Step 5: Acetyl-CoA + Glyoxylate <=> (S)-Malate. (S)-Malate + CoA <=> Acetyl-CoA + H2O + Glyoxylate (R00472, EC 2.3.3.9). Catalysed by malate synthase: Sput200_1246.
Step 6: (S)-Malate <=> Oxaloacetate. Reaction R00342 (Sput200_3353), as in step 10 of module M00009.

[Entner-Doudoroff pathway, glucose-6P => glyceraldehyde-3P + pyruvate (module M00008, complete in this genome)]
Step 1: beta-D-Glucose 6-phosphate => D-Glucono-1,5-lactone 6-phosphate. Reaction R02736 (Sput200_2125), as in step 1 of module M00004.
Step 2: D-Glucono-1,5-lactone 6-phosphate => 6-Phospho-D-gluconate. Reaction R02035 (Sput200_2124), as in step 2 of module M00004.
Step 3: 6-Phospho-D-gluconate => 2-Dehydro-3-deoxy-6-phospho-D-gluconate. 6-Phospho-D-gluconate <=> 2-Dehydro-3-deoxy-6-phospho-D-gluconate + H2O (R02036, EC 4.2.1.12). Catalysed by phosphogluconate dehydratase: Sput200_2123.
Step 4: 2-Dehydro-3-deoxy-6-phospho-D-gluconate <=> D-Glyceraldehyde 3-phosphate + Pyruvate (R05605, EC 4.1.2.14). Catalysed by 2-dehydro-3-deoxyphosphogluconate aldolase / (4S)-4-hydroxy-2-oxoglutarate aldolase: Sput200_2122.

[Glycine cleavage system (module M00621, complete in this genome)]
Step 1: Glycine + Lipoylprotein <=> [Protein]-S8-aminomethyldihydrolipoyllysine + CO2 (R03425, EC 1.4.4.2). Catalysed by glycine cleavage system P protein (glycine dehydrogenase): Sput200_3343.
Step 2: [Protein]-S8-aminomethyldihydrolipoyllysine + Tetrahydrofolate <=> Dihydrolipoylprotein + 5,10-Methylenetetrahydrofolate + Ammonia (R04125, EC 2.1.2.10). Catalysed by glycine cleavage system T protein (aminomethyltransferase): Sput200_3345.
Step 3: Dihydrolipoylprotein => Lipoylprotein. Dihydrolipoylprotein + NAD+ <=> Lipoylprotein + NADH + H+ (R03815, EC 1.8.1.4). Catalysed by dihydrolipoyl dehydrogenase: Sput200_3553.
Step 4: From the substrate of step 2: Glycine + Tetrahydrofolate => Ammonia + 5,10-Methylenetetrahydrofolate. Glycine + Tetrahydrofolate + NAD+ <=> 5,10-Methylenetetrahydrofolate + Ammonia + CO2 + NADH + H+ (R01221, EC 1.4.1.27). Catalysed by glycine cleavage system P protein (glycine dehydrogenase): Sput200_3343; dihydrolipoyl dehydrogenase: Sput200_3553; glycine cleavage system T protein (aminomethyltransferase): Sput200_3345; glycine cleavage system H protein: Sput200_3344.

[Serine biosynthesis, glycerate-3P => serine (module M00020, complete in this genome)]
Step 1: 3-Phospho-D-glycerate => 3-Phosphonooxypyruvate. 3-Phospho-D-glycerate + NAD+ <=> 3-Phosphonooxypyruvate + NADH + H+ (R01513, EC 1.1.1.95). Catalysed by D-3-phosphoglycerate dehydrogenase / 2-oxoglutarate reductase: Sput200_3249.
Step 2: 3-Phosphonooxypyruvate => O-Phospho-L-serine. O-Phospho-L-serine + 2-Oxoglutarate <=> 3-Phosphonooxypyruvate + L-Glutamate (R04173, EC 2.6.1.52). Catalysed by phosphoserine aminotransferase: Sput200_1941.
Step 3: O-Phospho-L-serine => L-Serine. O-Phospho-L-serine + H2O <=> L-Serine + Orthophosphate (R00582, EC 3.1.3.3). Catalysed by phosphoserine phosphatase: Sput200_2960.

[Cysteine biosynthesis, serine => cysteine (module M00021, complete in this genome)]
Step 1: L-Serine => O-Acetyl-L-serine. L-Serine + Acetyl-CoA <=> O-Acetyl-L-serine + CoA (R00586, EC 2.3.1.30). Catalysed by serine O-acetyltransferase: Sput200_1857.
Step 2: O-Acetyl-L-serine + Hydrogen sulfide => L-Cysteine. O-Acetyl-L-serine + Hydrogen sulfide <=> L-Cysteine + Acetate (R00897, EC 2.5.1.47). Catalysed by cysteine synthase: Sput200_2395.

[Phosphate acetyltransferase-acetate kinase pathway, acetyl-CoA => acetate (module M00579, complete in this genome)]
Step 1: Acetyl-CoA <=> Acetyl phosphate. Acetyl-CoA + Orthophosphate <=> CoA + Acetyl phosphate (R00230, EC 2.3.1.8). Catalysed by phosphate acetyltransferase: Sput200_2409.
Step 2: Acetyl phosphate <=> Acetate. ATP + Acetate <=> ADP + Acetyl phosphate (R00315, EC 2.7.2.1). Catalysed by acetate kinase: Sput200_2408.

[Reductive pentose phosphate cycle (Calvin cycle) (module M00165, partly present)]
Step 1: CO2 + D-Ribulose 1,5-bisphosphate => 3-Phospho-D-glycerate. Reaction R00024. No gene is listed for this step.
Step 2: 3-Phospho-D-glycerate <=> 3-Phospho-D-glyceroyl phosphate. Reaction R01512 (Sput200_0870), as in step 3 of module M00002.
Step 3: 3-Phospho-D-glyceroyl phosphate <=> D-Glyceraldehyde 3-phosphate. Reaction R01061 (Sput200_2100, Sput200_2102), as in step 2 of module M00002.
Step 4: D-Glyceraldehyde 3-phosphate <=> Glycerone phosphate. Reaction R01015 (Sput200_2981), as in step 1 of module M00002.
Step 5: D-Glyceraldehyde 3-phosphate + Glycerone phosphate <=> D-Fructose 1,6-bisphosphate. D-Fructose 1,6-bisphosphate <=> Glycerone phosphate + D-Glyceraldehyde 3-phosphate (R01068, EC 4.1.2.13). Catalysed by fructose-bisphosphate aldolase, class II: Sput200_0871.
Step 6: D-Fructose 1,6-bisphosphate => D-Fructose 6-phosphate. D-Fructose 1,6-bisphosphate + H2O <=> D-Fructose 6-phosphate + Orthophosphate (R00762, EC 3.1.3.11). Catalysed by fructose-1,6-bisphosphatase I: Sput200_0608.
Step 7: D-Fructose 6-phosphate + D-Glyceraldehyde 3-phosphate <=> D-Erythrose 4-phosphate + D-Xylulose 5-phosphate. Reaction R01067 (Sput200_0868), as in step 8 of module M00004.
Step 8: D-Erythrose 4-phosphate + Glycerone phosphate => Sedoheptulose 1,7-bisphosphate. Sedoheptulose 1,7-bisphosphate <=> Glycerone phosphate + D-Erythrose 4-phosphate (R01829, EC 4.1.2.13). Catalysed by fructose-bisphosphate aldolase, class II: Sput200_0871.
Step 9: From the product of step 7: D-Erythrose 4-phosphate + D-Fructose 6-phosphate <=> Sedoheptulose 7-phosphate + D-Glyceraldehyde 3-phosphate. Reaction R08575 (Sput200_1049), as in step 7 of module M00004.
Step 10: From the product of step 8: Sedoheptulose 1,7-bisphosphate => Sedoheptulose 7-phosphate. Reaction R01845. No gene is listed for this step.
Step 11: Sedoheptulose 7-phosphate + D-Glyceraldehyde 3-phosphate <=> D-Ribose 5-phosphate + D-Xylulose 5-phosphate. Reaction R01641 (Sput200_0868), as in step 6 of module M00004.
Step 12: D-Ribose 5-phosphate <=> D-Ribulose 5-phosphate. Reaction R01056 (Sput200_3036), as in step 5 of module M00004.
Step 13: From the product of step 11: D-Xylulose 5-phosphate <=> D-Ribulose 5-phosphate. Reaction R01529 (Sput200_4012), as in step 4 of module M00004.
Step 14: D-Ribulose 5-phosphate => D-Ribulose 1,5-bisphosphate. ATP + D-Ribulose 5-phosphate <=> ADP + D-Ribulose 1,5-bisphosphate (R01523, EC 2.7.1.19). Catalysed by phosphoribulokinase: Sput200_3234.

[Photorespiration (module M00532, partly present)]
Step 1: D-Ribulose 1,5-bisphosphate => 2-Phosphoglycolate + 3-Phospho-D-glycerate. Reaction R03140. No gene is listed for this step.
Step 2: 2-Phosphoglycolate => Glycolate. Reaction R01334. No gene is listed for this step.
Step 3: Glycolate + Oxygen => Glyoxylate + Hydrogen peroxide. Reaction R00475. No gene is listed for this step.
Step 4: Hydrogen peroxide => Oxygen. 2 Hydrogen peroxide <=> Oxygen + 2 H2O (R00009, EC 1.11.1.6). Catalysed by catalase: Sput200_0517, Sput200_1482.
Step 5: From the product of step 3: Glyoxylate + L-Glutamate => 2-Oxoglutarate + Glycine. Glycine + 2-Oxoglutarate <=> Glyoxylate + L-Glutamate (R00372, EC 2.6.1.44). Catalysed by alanine-glyoxylate transaminase / serine-glyoxylate transaminase / serine-pyruvate transaminase: Sput200_3623.
  Alternative to step 5: Glyoxylate => Glycine. L-Alanine + Glyoxylate <=> Pyruvate + Glycine (R00369, EC 2.6.1.44). Catalysed by alanine-glyoxylate transaminase / serine-glyoxylate transaminase / serine-pyruvate transaminase: Sput200_3623.
Step 6: Glycine => L-Serine. 5,10-Methylenetetrahydrofolate + Glycine + H2O <=> Tetrahydrofolate + L-Serine (R00945, EC 2.1.2.1). Catalysed by glycine hydroxymethyltransferase: Sput200_2918.
Step 7: L-Serine + Glyoxylate <=> Hydroxypyruvate + Glycine (R00588, EC 2.6.1.45). Catalysed by alanine-glyoxylate transaminase / serine-glyoxylate transaminase / serine-pyruvate transaminase: Sput200_3623.
Step 8: Hydroxypyruvate => D-Glycerate. D-Glycerate + NAD+ <=> Hydroxypyruvate + NADH + H+ (R01388, EC 1.1.1.29). Catalysed by glycerate dehydrogenase: Sput200_0996.
Step 9: D-Glycerate => 3-Phospho-D-glycerate. Reaction R01514. No gene is listed for this step.
Step 10: From the product of step 7: Glycine => Ammonia. Reaction R01221 (Sput200_3343, Sput200_3553, Sput200_3345, Sput200_3344), as in step 4 of module M00621.

[C4-dicarboxylic acid cycle, phosphoenolpyruvate carboxykinase type (module M00170, partly present)]
Step 1: Phosphoenolpyruvate => Oxaloacetate. Orthophosphate + Oxaloacetate <=> H2O + Phosphoenolpyruvate + CO2 (R00345, EC 4.1.1.31). Catalysed by phosphoenolpyruvate carboxylase: Sput200_4030.
Step 2: Oxaloacetate <=> L-Aspartate. Reaction R00355. No gene is listed for this step.
Step 3: L-Aspartate <=> Oxaloacetate. Reaction R00355. No gene is listed for this step.
Step 4: Oxaloacetate => Phosphoenolpyruvate. ATP + Oxaloacetate <=> ADP + Phosphoenolpyruvate + CO2 (R00341, EC 4.1.1.49). Catalysed by phosphoenolpyruvate carboxykinase (ATP): Sput200_0387.

[Further reactions]
  3-Hydroxypropionyl-CoA => Propenoyl-CoA. 3-Hydroxypropionyl-CoA <=> Propenoyl-CoA + H2O (R03045, EC 4.2.1.17). Catalysed by 3-hydroxyacyl-CoA dehydrogenase / enoyl-CoA hydratase / 3-hydroxybutyryl-CoA epimerase: Sput200_2483; 3-hydroxyacyl-CoA dehydrogenase / enoyl-CoA hydratase / 3-hydroxybutyryl-CoA epimerase / enoyl-CoA isomerase: Sput200_0013.
  Crotonoyl-CoA <=> (S)-3-Hydroxybutanoyl-CoA. (S)-3-Hydroxybutanoyl-CoA <=> Crotonoyl-CoA + H2O (R03026, EC 4.2.1.17). Catalysed by 3-hydroxyacyl-CoA dehydrogenase / enoyl-CoA hydratase / 3-hydroxybutyryl-CoA epimerase: Sput200_2483; 3-hydroxyacyl-CoA dehydrogenase / enoyl-CoA hydratase / 3-hydroxybutyryl-CoA epimerase / enoyl-CoA isomerase: Sput200_0013.
  (S)-3-Hydroxybutanoyl-CoA <=> Acetoacetyl-CoA. (S)-3-Hydroxybutanoyl-CoA + NAD+ <=> Acetoacetyl-CoA + NADH + H+ (R01975, EC 1.1.1.35). Catalysed by 3-hydroxyacyl-CoA dehydrogenase / enoyl-CoA hydratase / 3-hydroxybutyryl-CoA epimerase: Sput200_2483; 3-hydroxyacyl-CoA dehydrogenase / enoyl-CoA hydratase / 3-hydroxybutyryl-CoA epimerase / enoyl-CoA isomerase: Sput200_0013.
  Acetoacetyl-CoA <=> Acetyl-CoA. 2 Acetyl-CoA <=> CoA + Acetoacetyl-CoA (R00238, EC 2.3.1.9). Catalysed by acetyl-CoA C-acetyltransferase: Sput200_1412.
  Pyruvate => Phosphoenolpyruvate. ATP + Pyruvate + H2O <=> AMP + Phosphoenolpyruvate + Orthophosphate (R00199, EC 2.7.9.2). Catalysed by pyruvate, water dikinase: Sput200_2266.
  (S)-Malate <=> Pyruvate. (S)-Malate + NAD+ <=> Pyruvate + CO2 + NADH + H+ (R00214, EC 1.1.1.38). Catalysed by malate dehydrogenase (oxaloacetate-decarboxylating): Sput200_0775.
  Acetate => Acetyl-CoA. ATP + Acetate + CoA <=> AMP + Diphosphate + Acetyl-CoA (R00235, EC 6.2.1.1). Catalysed by acetyl-CoA synthetase: Sput200_2375.
  Formate + Tetrahydrofolate => 10-Formyltetrahydrofolate. Tetrahydrofolate + Formate + ATP <=> ADP + Orthophosphate + 10-Formyltetrahydrofolate (R00943, EC 6.3.4.3). Catalysed by formate--tetrahydrofolate ligase: Sput200_3441.
  10-Formyltetrahydrofolate => 5,10-Methenyltetrahydrofolate. 5,10-Methenyltetrahydrofolate + H2O <=> 10-Formyltetrahydrofolate + H+ (R01655, EC 3.5.4.9). Catalysed by methylenetetrahydrofolate dehydrogenase (NADP+) / methenyltetrahydrofolate cyclohydrolase: Sput200_1500.
  5,10-Methenyltetrahydrofolate => 5,10-Methylenetetrahydrofolate. 5,10-Methylenetetrahydrofolate + NADP+ <=> 5,10-Methenyltetrahydrofolate + NADPH (R01220, EC 1.5.1.5). Catalysed by methylenetetrahydrofolate dehydrogenase (NADP+) / methenyltetrahydrofolate cyclohydrolase: Sput200_1500.
  5,10-Methylenetetrahydrofolate => 5-Methyltetrahydrofolate. 5-Methyltetrahydrofolate + NAD+ <=> 5,10-Methylenetetrahydrofolate + NADH + H+ (R07168, EC 1.5.1.54). Catalysed by methylenetetrahydrofolate reductase (NADH): Sput200_0549.
  3-Oxopropanoate => Acetyl-CoA. 3-Oxopropanoate + CoA + NAD+ <=> Acetyl-CoA + CO2 + NADH + H+ (R00705, EC 1.2.1.18, 1.2.1.27). Catalysed by malonate-semialdehyde dehydrogenase (acetylating) / methylmalonate-semialdehyde dehydrogenase: Sput200_1084, Sput200_1413.
  3-Oxopropanoate => Acetyl-CoA. 3-Oxopropanoate + CoA + NADP+ <=> Acetyl-CoA + CO2 + NADPH + H+ (R00706, EC 1.2.1.18). Catalysed by malonate-semialdehyde dehydrogenase (acetylating) / methylmalonate-semialdehyde dehydrogenase: Sput200_1084, Sput200_1413.
  (S)-Malate <=> Pyruvate + CO2. (S)-Malate + NADP+ <=> Pyruvate + CO2 + NADPH + H+ (R00216, EC 1.1.1.40). Catalysed by malate dehydrogenase (oxaloacetate-decarboxylating)(NADP+): Sput200_0479.
  D-Ribose 5-phosphate <=> 5-Phospho-alpha-D-ribose 1-diphosphate. ATP + D-Ribose 5-phosphate <=> AMP + 5-Phospho-alpha-D-ribose 1-diphosphate (R01049, EC 2.7.6.1). Catalysed by ribose-phosphate pyrophosphokinase: Sput200_0788, Sput200_2353.
  Pyruvate => Acetyl-CoA. Pyruvate + CoA + NAD+ <=> Acetyl-CoA + CO2 + NADH + H+ (R00209, EC 1.2.1.104). Catalysed by pyruvate dehydrogenase E1 component: Sput200_3555; dihydrolipoyl dehydrogenase: Sput200_3553; pyruvate dehydrogenase E2 component (dihydrolipoyllysine-residue acetyltransferase): Sput200_3554.
  Crotonoyl-CoA => Butanoyl-CoA. Butanoyl-CoA + NAD+ <=> Crotonoyl-CoA + NADH + H+ (R01171, EC 1.3.1.44). Catalysed by enoyl-[acyl-carrier protein] reductase / trans-2-enoyl-CoA reductase (NAD+): Sput200_1507.
  2-Oxoglutarate => Succinyl-CoA. 2-Oxoglutarate + CoA + NAD+ <=> Succinyl-CoA + CO2 + NADH + H+ (R08549, EC 1.2.1.105). Catalysed by 2-oxoglutarate dehydrogenase E1 component: Sput200_2294; dihydrolipoyl dehydrogenase: Sput200_3553; 2-oxoglutarate dehydrogenase E2 component (dihydrolipoamide succinyltransferase): Sput200_2293.
  alpha-D-Glucose 6-phosphate <=> beta-D-Fructose 6-phosphate (R02740, EC 5.3.1.9). Catalysed by glucose-6-phosphate isomerase: Sput200_1048.
  L-Serine => Ammonia + Pyruvate. L-Serine <=> Pyruvate + Ammonia (R00220, EC 4.3.1.17, 4.3.1.19). Catalysed by L-serine dehydratase: Sput200_1839; threonine dehydratase: Sput200_3624.
  Formate => CO2. Formate + NAD+ <=> H+ + CO2 + NADH (R00519, EC 1.17.1.9). Catalysed by formate dehydrogenase major subunit: Sput200_3160, Sput200_4042, Sput200_4046; formate dehydrogenase iron-sulfur subunit: Sput200_4043, Sput200_4047; formate dehydrogenase subunit gamma: Sput200_4044, Sput200_4048.
  Formaldehyde => Formate. S-Formylglutathione + H2O <=> Formate + Glutathione (R00527, EC 3.1.2.12). Catalysed by S-formylglutathione hydrolase: Sput200_1837.
  Formaldehyde => Formate. S-(Hydroxymethyl)glutathione + NAD+ <=> S-Formylglutathione + NADH + H+ (R06983, EC 1.1.1.284). Catalysed by S-(hydroxymethyl)glutathione dehydrogenase / alcohol dehydrogenase: Sput200_1836.

[Modules complete in this genome]
  Serine biosynthesis, glycerate-3P => serine (M00020)
  Cysteine biosynthesis, serine => cysteine (M00021)
  Citrate cycle, first carbon oxidation, oxaloacetate => 2-oxoglutarate (M00010)
  Citrate cycle, second carbon oxidation, 2-oxoglutarate => oxaloacetate (M00011)
  Glyoxylate cycle (M00012)
  Glycolysis, core module involving three-carbon compounds (M00002)
  Pentose phosphate pathway (Pentose phosphate cycle) (M00004)
  PRPP biosynthesis, ribose-5P => PRPP (M00005)
  Pentose phosphate pathway, oxidative phase, glucose-6P => ribulose-5P (M00006)
  Pentose phosphate pathway, non-oxidative phase, fructose-6P => ribose-5P (M00007)
  Entner-Doudoroff pathway, glucose-6P => glyceraldehyde-3P + pyruvate (M00008)
  Citrate cycle (TCA cycle, Krebs cycle) (M00009)
  Glycine cleavage system (M00621)
  Phosphate acetyltransferase-acetate kinase pathway, acetyl-CoA => acetate (M00579)
  CAM (Crassulacean acid metabolism), dark (M00168)
  Pyruvate oxidation, pyruvate => acetyl-CoA (M00307)
  Methylcitrate cycle (M00982)
